One subsystem of Aminobacterium_colombiense_DSM_12261_SEED_model (Waschina/gapseqEval), a genome-scale metabolic model of Aminobacterium colombiense DSM 12261: 8 reactions and 10 genes.
The model file names no subsystems; reactions are grouped by the subsystem or pathway that their identifiers have in BiGG, VMH, KEGG or MetaCyc, so a group may be only a fragment of its pathway.

reaction | equation | compartment | EC | gene rule | PMID
2 dehydro 3 deoxy D gluconate 6 phosphate D glyceraldehyde 3 phosphate lyase | 2-Keto-3-deoxy-6-phosphogluconate ⇌ Pyruvate + Glyceraldehyde3-phosphate | cytosol_0 | 4.1.2.-, 4.1.2.14 | (fig|572547.3.peg.1727 or fig|572547.3.peg.1733) and (fig|572547.3.peg.1733 or fig|572547.3.peg.1727) | -
sedoheptulose 7 phosphate D glyceraldehyde 3 phosphate glyceronetransferase | Glyceraldehyde3-phosphate + Sedoheptulose7-phosphate ⇌ D-fructose-6-phosphate + D-Erythrose4-phosphate | cytosol_0 | 2.2.1.2 | fig|572547.3.peg.1529 | -
2 deoxy D ribose 5 phosphate acetaldehyde lyase D glyceraldehyde 3 phosphate forming | deoxyribose-5-phosphate ⇌ Acetaldehyde + Glyceraldehyde3-phosphate | cytosol_0 | 4.1.2.4 | fig|572547.3.peg.1896 | -
Sedoheptulose 7 phosphate D glyceraldehyde 3 phosphate glycolaldehyde transferase | Glyceraldehyde3-phosphate + Sedoheptulose7-phosphate ⇌ ribose-5-phosphate + D-Xylulose5-phosphate | cytosol_0 | 2.2.1.1 | fig|572547.3.peg.1442 or fig|572547.3.peg.1512 or fig|572547.3.peg.1513 | -
ATP D ribose 5 phosphate diphosphotransferase | ATP + ribose-5-phosphate ⇌ AMP + H+ + PRPP | cytosol_0 | 2.7.6.1 | fig|572547.3.peg.774 | -
D-Ribose 1,5-phosphomutase | Ribose 1-phosphate ⇌ ribose-5-phosphate | cytosol_0 | 5.4.2.2, 5.4.2.7 | fig|572547.3.peg.194 | -
D-Ribulose-5-phosphate 3-epimerase | D-Ribulose5-phosphate ⇌ D-Xylulose5-phosphate | cytosol_0 | 5.1.3.1 | fig|572547.3.peg.405 | -
2-Deoxy-D-ribose 1-phosphate 1,5-phosphomutase | deoxyribose-1-phosphate ⇌ deoxyribose-5-phosphate | cytosol_0 | 5.4.2.7 | fig|572547.3.peg.194 | -

Subsystem: Pentose phosphate pathway